Fructose and mannose metabolism in Homo sapiens
Subsystem of MDAMB_231 (SysBioChalmers/EnzymeConstrained_humanModels), a genome-scale metabolic model of Homo sapiens. It holds 15 reactions and 22 genes.

reaction | equation | compartment | EC | gene rule | PMID
HMR_4315 | D-glucitol + NAD+ <-> fructose + H+ + NADH | cytosol | 1.1.1.14 | SORD | -
HMR_4319 | ATP + fructose -> ADP + fructose-6-phosphate + H+ | cytosol | 2.7.1.1 | HKDC1 or HK1 or HK2 | 16906315, 7061426, 7150652, 8717435
HMR_4297 | ATP + fructose-6-phosphate -> ADP + fructose-2,6-bisphosphate + H+ | cytosol | 2.7.1.105 | PFKFB4 or PFKFB2 or PFKFB3 | 7506254, 7688733
HMR_4706 | fructose-2,6-bisphosphate + H2O -> fructose-6-phosphate + Pi | cytosol | 3.1.3.46, 3.1.3.11 | TIGAR or PFKFB4 or PFKFB2 or PFKFB3 | 11245921, 12379646, 15170386, 15581487, 16316985, 2837207
HMR_4383 | fructose-6-phosphate <-> mannose-6-phosphate | cytosol | 5.3.1.8 | MPI | 10571009, 12231825, 15033941, 2085314, 7702210, 8381960
HMR_4385 | mannose-6-phosphate -> mannose-1-phosphate | cytosol | 5.4.2.8 | POLR3H or PMM1 or ENSG00000140650 | 10593562, 12889654, 15361947
HMR_4386 | GDP + H+ + mannose-1-phosphate -> GDP-mannose + Pi | cytosol | 2.7.7.22, 2.7.7.13 | GMPPA or RNF123 or GMPPB or AMIGO3 | 13876695
HMR_4399 | GDP-mannose -> GDP-4-dehydro-6-deoxy-D-mannose + H2O | cytosol | 4.2.1.47 | GMDS | 9893952
HMR_4400 | GDP-4-dehydro-6-deoxy-D-mannose + H+ + NADH -> GDP-L-fucose + NAD+ | cytosol | 1.1.1.271 | GFUS | 10410995, 2428310, 9603974
HMR_4401 | GDP-L-fucose + PPi <-> GTP + H+ + L-fucose-1-phosphate | cytosol | 2.7.7.30 | FPGT | 5646162, 6251080
HMR_4402 | 6-deoxy-L-galactose + ATP <-> ADP + H+ + L-fucose-1-phosphate | cytosol | 2.7.1.52 | FCSK | 12056818, 12413479
HMR_8768 | GDP-4-dehydro-6-deoxy-D-mannose + H+ + NADPH -> GDP-L-fucose + NADP+ | cytosol | 1.1.1.271 | GFUS | -
HMR_4387 | GTP + H+ + mannose-1-phosphate -> GDP-mannose + PPi | cytosol | 2.7.7.13 | GMPPA or GMPPB or AMIGO3 | 10025667, 8549746, 9451026
HMR_4316 | D-glucitol + NADP+ <-> glucose + H+ + NADPH | cytosol | 1.1.1.21 | AKR1B1 or AKR1B10 | -
HMR_4490 | ATP + mannose -> ADP + H+ + mannose-6-phosphate | cytosol | 2.7.1.1 | HKDC1 or HK1 or HK2 | 16906315, 7061426, 7150652, 8717435

Genes: PFKFB4, PFKFB2, PFKFB3, SORD, AKR1B1, AKR1B10, HKDC1, HK1, HK2, MPI, POLR3H, PMM1, ENSG00000140650, GMPPA, RNF123, GMPPB, AMIGO3, GMDS, GFUS, FPGT, FCSK, TIGAR